SRR9222354.asm1 (Gibbons-Lab/2021_microbiome_course_data): Cofactor and Prosthetic Group Biosynthesis
Organism: an organism or community that the file does not name
103 reactions and 89 genes.
The model file names no subsystems; reactions are grouped by the subsystem or pathway that their identifiers have in BiGG, VMH, KEGG or MetaCyc, so a group may be only a fragment of its pathway.

1. P-aminobenzoyl-glutamate hydrolase
   4-aminobenzoyl-glutamate + H2O <-> 4-Aminobenzoate + L-Glutamate  (cytosol)
   Genes: k79_17_31 and k79_93_207

2. Dihydropteroate synthase, EC 2.5.1.15
   4-Aminobenzoate + 6-hydroxymethyl-dihydropterin pyrophosphate -> Dihydropteroate + Diphosphate  (cytosol)
   Genes: k79_20_26

3. Dihydrofolate synthase, EC 6.3.2.12, 6.3.2.17
   ATP + Dihydropteroate + L-Glutamate -> ADP + 7,8-Dihydrofolate + H+ + Phosphate  (cytosol)
   Genes: k79_91_42

4. Dihydrofolate reductase, EC 1.5.1.3
   7,8-Dihydrofolate + H+ + NADPH <-> NADP+ + 5,6,7,8-Tetrahydrofolate  (cytosol)
   Genes: k79_20_26 or k79_39_38 or k79_67_53 or k79_67_54 or k79_93_226

5. Glutamyl-tRNA synthetase, EC 6.1.1.17, 6.1.1.24
   ATP + L-Glutamate + TRNA (Glu) -> AMP + L-Glutamyl-tRNA(Glu) + Diphosphate  (cytosol)
   Genes: k79_19_6 or k79_93_10

6. Glutamyl-tRNA reductase, EC 1.2.1.70
   L-Glutamyl-tRNA(Glu) + H+ + NADPH -> L-Glutamate 1-semialdehyde + NADP+ + TRNA (Glu)  (cytosol)
   Genes: k79_68_1

7. Glutamate-1-semialdehyde aminotransferase, EC 5.4.3.8
   L-Glutamate 1-semialdehyde <-> 5-Amino-4-oxopentanoate  (cytosol)
   Genes: k79_68_2

8. Porphobilinogen synthase, EC 4.2.1.24
   2 5-Amino-4-oxopentanoate -> 2 H2O + H+ + Porphobilinogen  (cytosol)
   Genes: k79_68_6

9. Hydroxymethylbilane synthase, EC 2.5.1.61, 4.3.1.8
   H2O + 4 Porphobilinogen -> Hydroxymethylbilane + 4 Ammonium  (cytosol)
   Genes: k79_68_4

10. Uroporphyrinogen-III synthase, EC 4.2.1.75
   Hydroxymethylbilane -> H2O + Uroporphyrinogen III  (cytosol)
   Genes: k79_68_5

11. Uroporphyrinogen methyltransferase, EC 2.1.1.107
   2 S-Adenosyl-L-methionine + Uroporphyrinogen III -> 2 S-Adenosyl-L-homocysteine + Dihydrosirohydrochlorin + H+  (cytosol)
   Genes: k79_68_5 or (k79_68_5 and k79_68_7)

12. Sirohydrochlorin dehydrogenase (NAD), EC 1.3.1.76
   Dihydrosirohydrochlorin + NAD+ -> H+ + NADH + Sirohydrochlorin  (cytosol)
   Genes: k79_68_5 or k79_68_7 or (k79_68_5 and k79_68_7)

13. Sirohydrochlorin ferrochelatase, EC 4.99.1.4
   Fe2+ + Sirohydrochlorin -> 3 H+ + Siroheme  (cytosol)
   Genes: k79_68_5 or k79_68_7 or (k79_68_5 and k79_68_7)

14. Uroporphyrinogen decarboxylase (uroporphyrinogen III), EC 4.1.1.37
   4 H+ + Uroporphyrinogen III -> 4 CO2 + Coproporphyrinogen III  (cytosol)

15. Coproporphyrinogen oxidase (O2 required), EC 1.3.3.3
   Coproporphyrinogen III + 2 H+ + O2 -> 2 CO2 + 2 H2O + Protoporphyrinogen IX  (cytosol)
   Genes: k79_113_117 or k79_30_44

16. Oxygen Independent coproporphyrinogen-III oxidase, EC 1.3.98.3, 1.3.99.22
   2 S-Adenosyl-L-methionine + Coproporphyrinogen III -> 2 CO2 + 2 5'-Deoxyadenosine + 2 L-Methionine + Protoporphyrinogen IX  (cytosol)
   Genes: k79_113_117 or k79_30_44

17. 5'-deoxyadenosine nuclosidase
   5'-Deoxyadenosine + H2O -> 5'-deoxyribose + Adenine  (cytosol)
   Genes: k79_30_12

18. Pyridoxal 5-phosphate synthase, EC 4.3.3.6
   Glyceraldehyde 3-phosphate + L-Glutamine + D-Ribulose 5-phosphate <-> L-Glutamate + 3 H2O + H+ + Phosphate + Pyridoxal 5'-phosphate  (cytosol)
   Genes: k79_19_49 or (k79_19_49 and k79_19_50)

19. D-alanine transaminase
   D-Alanine + Pyridoxal 5'-phosphate -> Pyridoxamine 5'-phosphate + Pyruvate  (cytosol)
   Genes: k79_62_13

20. Hypothetical enyme, EC 3.1.3.74
   H2O + Pyridoxamine 5'-phosphate -> Phosphate + Pyridoxamine  (cytosol)

21. 1-deoxy-D-xylulose 5-phosphate synthase, EC 2.2.1.7
   Glyceraldehyde 3-phosphate + H+ + Pyruvate -> CO2 + 1-deoxy-D-xylulose 5-phosphate  (cytosol)
   Genes: k79_39_11 or k79_71_47

22. 1-deoxy-D-xylulose reductoisomerase, EC 1.1.1.267
   1-deoxy-D-xylulose 5-phosphate + H+ + NADPH -> 2-C-methyl-D-erythritol 4-phosphate + NADP+  (cytosol)
   Genes: k79_3_21

23. 2-C-methyl-D-erythritol 4-phosphate cytidylyltransferase, EC 2.7.7.60
   2-C-methyl-D-erythritol 4-phosphate + CTP + H+ -> 4-(cytidine 5'-diphospho)-2-C-methyl-D-erythritol + Diphosphate  (cytosol)
   Genes: k79_93_3 or k79_93_8

24. 4-(cytidine 5'-diphospho)-2-C-methyl-D-erythritol kinase, EC 2.7.1.148
   4-(cytidine 5'-diphospho)-2-C-methyl-D-erythritol + ATP -> 2-phospho-4-(cytidine 5'-diphospho)-2-C-methyl-D-erythritol + ADP + H+  (cytosol)
   Genes: k79_83_20

25. 2-C-methyl-D-erythritol 2,4-cyclodiphosphate synthase, EC 4.6.1.12
   2-phospho-4-(cytidine 5'-diphospho)-2-C-methyl-D-erythritol -> 2-C-methyl-D-erythritol 2,4-cyclodiphosphate + CMP  (cytosol)
   Genes: k79_93_8

26. 2C-methyl-D-erythritol 2,4 cyclodiphosphate dehydratase
   2-C-methyl-D-erythritol 2,4-cyclodiphosphate + NADH -> 1-hydroxy-2-methyl-2-(E)-butenyl 4-diphosphate + H2O + NAD+  (cytosol)
   Genes: k79_73_43

27. 1-hydroxy-2-methyl-2-(E)-butenyl 4-diphosphate reductase (dmpp), EC 1.17.1.2
   1-hydroxy-2-methyl-2-(E)-butenyl 4-diphosphate + H+ + NADH -> Dimethylallyl diphosphate + H2O + NAD+  (cytosol)
   Genes: k79_67_29 or k79_73_49

28. Dimethylallyltranstransferase, EC 2.5.1.1
   Dimethylallyl diphosphate + Isopentenyl diphosphate -> Geranyl diphosphate + Diphosphate  (cytosol)
   Genes: k79_71_46 or k79_91_77

29. Geranyltranstransferase, EC 2.5.1.10
   Geranyl diphosphate + Isopentenyl diphosphate -> Farnesyl diphosphate + Diphosphate  (cytosol)
   Genes: k79_3_19 or k79_71_46 or k79_91_77

30. Octaprenyl pyrophosphate synthase, EC 2.5.1.90
   Farnesyl diphosphate + 5 Isopentenyl diphosphate -> All-trans-Octaprenyl diphosphate + 5 Diphosphate  (cytosol)
   Genes: k79_91_77

31. 1,4-dihydroxy-2-naphthoate octaprenyltransferase, EC 2.5.1.74
   1,4-Dihydroxy-2-naphthoate + H+ + All-trans-Octaprenyl diphosphate -> 2-Demethylmenaquinol 8 + CO2 + Diphosphate  (cytosol)
   Genes: k79_39_55 and k79_39_56

32. S-adenosylmethione:2-demthylmenaquinole methyltransferase (menaquinone 8), EC 2.1.1.163
   2-Demethylmenaquinol 8 + S-Adenosyl-L-methionine -> S-Adenosyl-L-homocysteine + H+ + Menaquinol 8  (cytosol)

33. Hydroxybenzoate octaprenyltransferase, EC 2.5.1.39
   4-Hydroxybenzoate + All-trans-Octaprenyl diphosphate -> 3-Octaprenyl-4-hydroxybenzoate + Diphosphate  (cytosol)

34. Octaprenyl-hydroxybenzoate decarboxylase, EC 4.1.1.98
   3-Octaprenyl-4-hydroxybenzoate + H+ -> 2-Octaprenylphenol + CO2  (cytosol)
   Genes: k79_39_54 or k79_39_56 or (k79_39_54 and k79_39_56)

35. 2-Octaprenylphenol hydroxylase
   2-Octaprenylphenol + 0.5 O2 -> 2-Octaprenyl-6-hydroxyphenol  (cytosol)

36. Undecaprenyl diphosphate synthase, EC 2.5.1.31
   Farnesyl diphosphate + 8 Isopentenyl diphosphate + H+ -> 8 Diphosphate + Undecaprenyl diphosphate  (cytosol)
   Genes: k79_3_19 or (k79_3_19 and k79_91_77)

37. 1-hydroxy-2-methyl-2-(E)-butenyl 4-diphosphate reductase (ipdp), EC 1.17.1.2
   1-hydroxy-2-methyl-2-(E)-butenyl 4-diphosphate + H+ + NADH -> H2O + Isopentenyl diphosphate + NAD+  (cytosol)
   Genes: k79_67_29 or k79_73_49

38. Thiazole phosphate synthesis
   ATP + L-Cysteine + 1-deoxy-D-xylulose 5-phosphate + L-Tyrosine -> 4-Hydroxy-benzyl alcohol + 4-Methyl-5-(2-phosphoethyl)-thiazole + L-Alanine + AMP + CO2 + H2O + H+ + Diphosphate  (cytosol)
   Genes: k79_113_33 or k79_113_34 or k79_48_30

39. Thiamine-phosphate diphosphorylase, EC 2.5.1.3
   2-Methyl-4-amino-5-hydroxymethylpyrimidine diphosphate + 4-Methyl-5-(2-phosphoethyl)-thiazole + H+ -> Diphosphate + Thiamin monophosphate  (cytosol)
   Genes: k79_32_98 or k79_32_99

40. Thiamine-phosphate kinase, EC 2.7.4.16
   ATP + Thiamin monophosphate -> ADP + Thiamine diphosphate  (cytosol)

41. Thiamin pyrophosphatase, EC 3.6.1.-, 3.6.1.15
   H2O + Thiamine diphosphate -> H+ + Phosphate + Thiamin monophosphate  (cytosol)
   Genes: k79_113_12

42. Alanine transaminase
   L-Alanine + Pyridoxal 5'-phosphate -> Pyridoxamine 5'-phosphate + Pyruvate  (cytosol)
   Genes: k79_62_13

43. Pyridoxal 5-phosphate phosphatase, EC 3.1.3.74
   H2O + Pyridoxal 5'-phosphate -> Phosphate + Pyridoxal  (cytosol)
   Genes: k79_32_44 or k79_83_37

44. 4-aminobenzoate synthase, EC 4.1.3.38
   4-amino-4-deoxychorismate -> 4-Aminobenzoate + H+ + Pyruvate  (cytosol)
   Genes: k79_30_18

45. Adenosyl cobinamide kinase, EC 2.7.1.156
   Adenosyl cobinamide + ATP -> Adenosyl cobinamide phosphate + ADP + H+  (cytosol)
   Genes: k79_41_55

46. 5-amino-6-(5-phosphoribosylamino)uracil reductase, EC 1.1.1.193
   5-Amino-6-(5'-phosphoribosylamino)uracil + H+ + NADPH -> 5-Amino-6-(5'-phosphoribitylamino)uracil + NADP+  (cytosol)
   Genes: k79_55_8

47. Pyrimidine phosphatase, EC 3.1.3.-, 3.1.3.104
   5-Amino-6-(5'-phosphoribitylamino)uracil + H2O -> 4-(1-D-Ribitylamino)-5-aminouracil + Phosphate  (cytosol)
   Genes: k79_116_53

48. 3,4-Dihydroxy-2-butanone-4-phosphate synthase, EC 4.1.99.12
   D-Ribulose 5-phosphate -> 3,4-dihydroxy-2-butanone 4-phosphate + Formate  (cytosol)

49. Dihydromonapterin reductase
   Dihydromonapterin + H+ + NADPH -> NADP+ + Tetrahydromonapterin  (cytosol)
   Genes: k79_39_38

50. Erythrose 4-phosphate dehydrogenase, EC 1.2.1.72
   D-Erythrose 4-phosphate + H2O + NAD+ <-> 4-Phospho-D-erythronate + 2 H+ + NADH  (cytosol)
   Genes: k79_93_85

51. Erythronate 4-phosphate (4per) dehydrogenase, EC 1.1.1.290
   4-Phospho-D-erythronate + NAD+ <-> H+ + NADH + 2-Oxo-3-hydroxy-4-phosphobutanoate  (cytosol)
   Genes: k79_36_10

52. Ferrochelatase, EC 4.99.1.1
   Fe2+ + Protoporphyrin -> 2 H+ + Protoheme  (cytosol)

53. GDP diphosphokinase, EC 2.7.6.5
   ATP + GDP -> AMP + H+ + Guanosine 3',5'-bis(diphosphate)  (cytosol)
   Genes: k79_116_68 or k79_67_91

54. Guanosine-3',5'-bis(diphosphate) 3'-diphosphatase, EC 3.1.7.2
   H2O + Guanosine 3',5'-bis(diphosphate) -> GDP + Diphosphate  (cytosol)
   Genes: k79_116_68 or k79_67_91

55. Glutathione oxidoreductase, EC 1.8.1.7
   Oxidized glutathione + H+ + NADPH <-> 2 Reduced glutathione + NADP+  (cytosol)
   Genes: k79_92_1 or k79_93_173

56. Glutathione hydralase (periplasmic), EC 3.4.19.13
   Reduced glutathione + H2O -> Cys Gly + L-Glutamate  (periplasm)

57. GTP cyclohydrolase I, EC 3.5.4.16
   GTP + H2O -> 2-Amino-4-hydroxy-6-(erythro-1,2,3-trihydroxypropyl)dihydropteridine triphosphate + Formate + H+  (cytosol)
   Genes: k79_113_97 or k79_71_16

58. Dihydroneopterin triphosphate pyrophosphatase, EC 3.6.1.67
   2-Amino-4-hydroxy-6-(erythro-1,2,3-trihydroxypropyl)dihydropteridine triphosphate + H2O -> Dihydroneopterin monophosphate + H+ + Diphosphate  (cytosol)
   Genes: k79_109_8 or k79_32_113 or k79_41_75 or k79_84_3

59. Dihydroneopterin monophosphate dephosphorylase, EC 3.6.1.-
   Dihydroneopterin monophosphate + H2O -> Dihydroneopterin + Phosphate  (cytosol)
   Genes: k79_109_8 or k79_110_72 or k79_32_113 or k79_84_3

60. Dihydroneopterin aldolase reversible, EC 4.1.2.25
   Dihydroneopterin <-> 6-hydroxymethyl dihydropterin + Glycolaldehyde  (cytosol)

61. 6-hydroxymethyl-dihydropterin pyrophosphokinase, EC 2.7.6.3
   6-hydroxymethyl dihydropterin + ATP -> 6-hydroxymethyl-dihydropterin pyrophosphate + AMP + H+  (cytosol)
   Genes: k79_20_26 or k79_20_28

62. GTP diphosphokinase, EC 2.7.6.5
   ATP + GTP -> AMP + Guanosine 3'-diphosphate 5'-triphosphate + H+  (cytosol)
   Genes: k79_116_68 or k79_67_91

63. Guanosine 3'-diphosphate 5'-triphosphate 3'-diphosphatase, EC 3.1.7.2
   Guanosine 3'-diphosphate 5'-triphosphate + H2O -> GTP + Diphosphate  (cytosol)
   Genes: k79_67_91

64. Guanosine-5'-triphosphate,3'-diphosphate diphosphatase, EC 3.6.1.11, 3.6.1.40
   Guanosine 3'-diphosphate 5'-triphosphate + H2O -> H+ + Phosphate + Guanosine 3',5'-bis(diphosphate)  (cytosol)
   Genes: k79_32_33

65. Hydroxyethylthiazole kinase, EC 2.7.1.50
   4-Methyl-5-(2-hydroxyethyl)-thiazole + ATP -> 4-Methyl-5-(2-phosphoethyl)-thiazole + ADP + H+  (cytosol)
   Genes: k79_32_97 or k79_32_98

66. Hydroxymethylpyrimidine kinase (ATP), EC 2.7.1.49
   4-Amino-5-hydroxymethyl-2-methylpyrimidine + ATP -> 4-Amino-2-methyl-5-phosphomethylpyrimidine + ADP + H+  (cytosol)
   Genes: k79_32_99

67. Phosphomethylpyrimidine kinase, EC 2.7.4.7
   4-Amino-2-methyl-5-phosphomethylpyrimidine + ATP -> 2-Methyl-4-amino-5-hydroxymethylpyrimidine diphosphate + ADP  (cytosol)
   Genes: k79_32_99 or k79_48_13

68. 2-Methyl-4-amino-5-hydroxymethylpyrimidine diphosphatase
   2-Methyl-4-amino-5-hydroxymethylpyrimidine diphosphate + H2O -> 4-Amino-2-methyl-5-phosphomethylpyrimidine + H+ + Phosphate  (cytosol)
   Genes: k79_32_44

69. Isochorismate synthase, EC 5.4.4.2
   Chorismate <-> Isochorismate  (cytosol)

70. Isochorismatase, EC 3.3.2.1
   H2O + Isochorismate -> 2,3-Dihydro-2,3-dihydroxybenzoate + Pyruvate  (cytosol)
   Genes: k79_30_53

71. 2,3-dihydro-2,3-dihydroxybenzoate dehydrogenase, EC 1.3.1.28
   2,3-Dihydro-2,3-dihydroxybenzoate + NAD+ <-> 2,3-Dihydroxybenzoate + H+ + NADH  (cytosol)
   Genes: k79_100_55 or k79_93_226

72. L threonine kinase, EC 2.7.1.177
   ATP + L-Threonine -> ADP + H+ + L-Threonine O-3-phosphate  (cytosol)
   Genes: k79_110_4 or k79_41_51

73. L threonine phosphate decarboxylase, EC 4.1.1.81
   H+ + L-Threonine O-3-phosphate -> D-1-Aminopropan-2-ol O-phosphate + CO2  (cytosol)
   Genes: k79_41_60

74. NAD diphosphatase, EC 3.6.1.22, 3.6.1.9
   H2O + NAD+ -> AMP + 2 H+ + NMN  (cytosol)
   Genes: k79_19_8 or k79_20_7 or k79_91_82

75. Nicotinamide-nucleotide adenylyltransferase, EC 2.7.7.1, 2.7.7.18
   ATP + H+ + NMN -> NAD+ + Diphosphate  (cytosol)
   Genes: k79_30_11

76. Nicotinamide-nucleotide amidase, EC 3.5.1.42
   H2O + NMN -> Ammonium + Nicotinate D-ribonucleotide  (cytosol)
   Genes: k79_93_86

77. NAD kinase, EC 2.7.1.23
   ATP + NAD+ -> ADP + H+ + NADP+  (cytosol)
   Genes: k79_116_69

78. NAD nucleosidase, EC 3.2.2.5, 3.2.2.6, 3.5.1.-
   H2O + NAD+ -> ADPribose + H+ + Nicotinamide  (cytosol)

79. Nicotinamidase, EC 3.5.1.19
   H2O + Nicotinamide -> Nicotinate + Ammonium  (cytosol)

80. Nicotinic acid mononucleotide pyrophosphorylase, EC 6.3.4.21
   ATP + H2O + Nicotinate + 5-Phospho-alpha-D-ribose 1-diphosphate -> ADP + Nicotinate D-ribonucleotide + Phosphate + Diphosphate  (cytosol)
   Genes: k79_30_54

81. NAD synthase (nh3), EC 6.3.1.5, 6.3.5.1
   ATP + Deamino-NAD+ + Ammonium -> AMP + H+ + NAD+ + Diphosphate  (cytosol)
   Genes: k79_30_10

82. Naphthoate synthase, EC 4.1.3.36
   O-Succinylbenzoyl-CoA -> CoA + 1,4-Dihydroxy-2-naphthoate  (cytosol)

83. PDBL_3
   Dihydroxyacetone phosphate + L-Glutamine + D-Ribulose 5-phosphate -> L-Glutamate + 3 H2O + H+ + Phosphate + Pyridoxal 5'-phosphate  (cytosol)
   Genes: k79_19_49 and k79_19_50

84. PDBL_4
   Dihydroxyacetone phosphate + L-Glutamine + Alpha-D-Ribose 5-phosphate -> L-Glutamate + 3 H2O + H+ + Phosphate + Pyridoxal 5'-phosphate  (cytosol)
   Genes: k79_19_49 and k79_19_50

85. Riboflavin synthase, EC 2.5.1.9
   2 6,7-Dimethyl-8-(1-D-ribityl)lumazine -> 4-(1-D-Ribitylamino)-5-aminouracil + Riboflavin C17H20N4O6  (cytosol)

86. Flavin reductase, EC 1.5.1.30, 1.5.1.41
   H+ + NADPH + Riboflavin C17H20N4O6 -> NADP+ + Reduced riboflavin  (cytosol)
   Genes: k79_93_132

87. Riboflavin kinase, EC 2.7.1.26
   ATP + Riboflavin C17H20N4O6 -> ADP + FMN C17H19N4O9P + H+  (cytosol)
   Genes: k79_30_42

88. FMN adenylyltransferase, EC 2.7.7.2
   ATP + FMN C17H19N4O9P + H+ -> FAD + Diphosphate  (cytosol)
   Genes: k79_30_42

89. FMN reductase, EC 1.5.1.-, 1.5.1.36, 1.5.1.39, 1.5.1.41, 1.5.1.42
   FMN C17H19N4O9P + H+ + NADH -> Reduced FMN + NAD+  (cytosol)
   Genes: k79_17_20

90. FMN reductase, EC 1.5.1.-, 1.5.1.38, 1.5.1.39
   FMN C17H19N4O9P + H+ + NADPH -> Reduced FMN + NADP+  (cytosol)
   Genes: k79_17_20 or k79_55_17 or k79_93_132

91. L-aspartate oxidase, EC 1.4.3.16
   L-Aspartate + O2 -> Hydrogen peroxide + H+ + Iminoaspartate  (cytosol)

92. Quinolinate synthase, EC 2.5.1.72
   Dihydroxyacetone phosphate + Iminoaspartate -> 2 H2O + Phosphate + Quinolinate  (cytosol)

93. Nicotinate-nucleotide diphosphorylase (carboxylating), EC 2.4.2.19
   2 H+ + 5-Phospho-alpha-D-ribose 1-diphosphate + Quinolinate -> CO2 + Nicotinate D-ribonucleotide + Diphosphate  (cytosol)

94. 3-methyl-2-oxobutanoate hydroxymethyltransferase, EC 2.1.2.11
   3-Methyl-2-oxobutanoate + H2O + 5,10-Methylenetetrahydrofolate -> 2-Dehydropantoate + 5,6,7,8-Tetrahydrofolate  (cytosol)

95. 2-dehydropantoate 2-reductase, EC 1.1.1.169
   2-Dehydropantoate + H+ + NADPH -> NADP+ + (R)-Pantoate  (cytosol)

96. Pantothenate synthase, EC 6.3.2.1
   Beta-Alanine + ATP + (R)-Pantoate -> AMP + H+ + (R)-Pantothenate + Diphosphate  (cytosol)
   Genes: k79_67_30

97. Pantothenate kinase, EC 2.7.1.33
   ATP + (R)-Pantothenate -> D-4'-Phosphopantothenate + ADP + H+  (cytosol)
   Genes: k79_30_14 or k79_65_11

98. Phosphopantothenate-cysteine ligase, EC 6.3.2.5
   D-4'-Phosphopantothenate + CTP + L-Cysteine -> N-((R)-4-Phosphopantothenoyl)-L-cysteine + CMP + H+ + Diphosphate  (cytosol)
   Genes: k79_65_10

99. Phosphopantothenoylcysteine decarboxylase, EC 4.1.1.36
   N-((R)-4-Phosphopantothenoyl)-L-cysteine + H+ -> CO2 + Pantetheine 4'-phosphate  (cytosol)
   Genes: k79_65_10

100. Pantetheine-phosphate adenylyltransferase, EC 2.7.7.3
   ATP + H+ + Pantetheine 4'-phosphate -> Dephospho-CoA + Diphosphate  (cytosol)
   Genes: k79_110_77

101. Dephospho-CoA kinase, EC 2.7.1.24
   ATP + Dephospho-CoA -> ADP + CoA + H+  (cytosol)
   Genes: k79_91_57

102. Pyridoxine 5-phosphate phosphatase, EC 3.1.3.74
   H2O + Pyridoxine 5'-phosphate -> Phosphate + Pyridoxine  (cytosol)
   Genes: k79_83_37

103. Pyridoxine kinase, EC 2.7.1.35
   ATP + Pyridoxine -> ADP + H+ + Pyridoxine 5'-phosphate  (cytosol)

Genes: k79_32_44, k79_17_31, k79_93_207, k79_30_12, k79_30_18, k79_41_55, k79_62_13, k79_55_8, k79_83_20, k79_113_117, k79_30_44, k79_100_55, k79_93_226, k79_20_26, k79_39_38, k79_67_53, k79_67_54, k79_91_42, k79_39_55, k79_39_56, k79_71_46, k79_91_77, k79_67_29, k79_73_49, k79_109_8, k79_110_72, k79_32_113, k79_84_3, k79_41_75, k79_91_57, k79_3_21, k79_39_11, k79_71_47, k79_93_85, k79_93_132, k79_30_42, k79_17_20, k79_55_17, k79_68_2, k79_116_68, k79_67_91, k79_68_1, k79_19_6, k79_93_10, k79_3_19, k79_92_1, k79_93_173, k79_113_97, k79_71_16, k79_32_33, k79_32_97, k79_32_98, k79_68_4, k79_32_99, k79_20_28, k79_30_53, k79_110_4, k79_41_51, k79_73_43, k79_93_8, k79_93_3, k79_19_8, k79_20_7, k79_91_82, k79_116_69, k79_30_10, k79_30_54, k79_30_11, k79_93_86, k79_39_54, k79_67_30, k79_19_49, k79_19_50, k79_83_37, k79_36_10, k79_116_53, k79_48_13, k79_30_14, k79_65_11, k79_68_6, k79_65_10, k79_110_77, k79_68_5, k79_68_7, k79_113_12, k79_41_60, k79_113_33, k79_113_34, k79_48_30